One subsystem of Path2Models BMID000000140271, a genome-scale metabolic model of Ferrimonas balearica (strain DSM 9799 / CCM 4581 / PAT): 14 reactions and 12 genes.
The model assigns no subsystems; reactions are grouped by the KEGG pathway of their KEGG reaction, so a group may be only a fragment of its pathway. Arrows are two-way because the pipeline did not curate directions.

1. L-cysteine:[ThiI] sulfurtransferase, EC 2.8.1.7
   L-cysteine zwitterion + [Enzyme]-cysteine <=> L-alanine zwitterion + [Enzyme]-S-sulfanylcysteine  (intracellular)
   Genes: FBAL_RS14160 [Fbal_2760] or FBAL_RS17045 [Fbal_3329]

2. R07461
   [Enzyme]-S-sulfanylcysteine + C15813 <=> C15814  (intracellular)
   Genes: thiI [Fbal_0879]

3. ATP:4-amino-2-methyl-5-phosphomethylpyrimidine phosphotransferase, EC 2.7.4.7
   2-Methyl-4-amino-5-hydroxymethylpyrimidine diphosphate + ADP <=> ATP + 4-amino-2-methyl-5-phosphonatomethylpyrimidine(2-)  (intracellular)
   Genes: thiE [Fbal_2033]

4. ATP:4-amino-5-hydroxymethyl-2-methylpyrimidine 5-phosphotransferase, EC 2.7.1.49
   H(+) + ADP + 4-amino-2-methyl-5-phosphonatomethylpyrimidine(2-) <=> ATP + 4-amino-5-hydroxymethyl-2-methylpyrimidine  (intracellular)
   Genes: thiE [Fbal_2033]

5. R03472
   4-amino-5-hydroxymethyl-2-methylpyrimidine <=> 5-amino-1-(5-phosphonato-D-ribosyl)imidazol-3-ium  (intracellular)
   Genes: thiC [Fbal_2034]

6. 2-methyl-4-amino-5-hydroxymethylpyrimidine-diphosphate:4-methyl-5-(2-phosphoethyl)-thiazole 2-methyl-4-aminopyridine-5-methenyltransferase, EC 2.5.1.3
   H(+) + 2-Methyl-4-amino-5-hydroxymethylpyrimidine diphosphate + 4-methyl-5-(2-phosphonatooxyethyl)thiazole(2-) <=> diphosphate(3-) + thiamine(1+) monophosphate(2-)  (intracellular)
   Genes: thiE [Fbal_2033] or MetaCyc_GHY2_2099_MONOMER

7. ATP:[ThiS] adenylyltransferase, EC 2.7.7.73
   diphosphate(3-) + C15813 <=> C15810 + ATP  (intracellular)
   Genes: FBAL_RS10340 [Fbal_2032]

8. ATP:thiamin-phosphate phosphotransferase, EC 2.7.4.16
   ATP + thiamine(1+) monophosphate(2-) <=> ADP + Thiamine diphosphate  (intracellular)
   Genes: thiL [Fbal_0836] or MetaCyc_GHY2_874_MONOMER

9. Thiamin diphosphate phosphohydrolase, EC 3.6.1.15
   H2O + Thiamine diphosphate <=> H(+) + thiamine(1+) monophosphate(2-) + phosphate  (intracellular)
   Genes: thiL [Fbal_0836]

10. ATP:thiamine phosphotransferase, EC 2.7.1.89
   H(+) + thiamine(1+) monophosphate(2-) + ADP <=> ATP + Thiamine  (intracellular)
   Genes: FBAL_RS08100 [Fbal_1599]

11. thiamin monophosphate phosphohydrolase, EC 3.1.3.-
   H2O + thiamine(1+) monophosphate(2-) <=> phosphate + Thiamine  (intracellular)
   Genes: FBAL_RS08100 [Fbal_1599]

12. 1-Deoxy-D-xylulose-5-phosphate pyruvate-lyase (carboxylating), EC 2.2.1.7
   H(+) + pyruvate + D-glyceraldehyde 3-phosphate <=> CO(2) + 1-deoxy-D-xylulose 5-phosphate(2-)  (intracellular)
   Genes: dxs [Fbal_0874] or MetaCyc_GHY2_919_MONOMER

13. ATP:4-methyl-5-(2-hydroxyethyl)-thiazole 2-phosphotransferase, EC 2.7.1.50
   H(+) + ADP + 4-methyl-5-(2-phosphonatooxyethyl)thiazole(2-) <=> ATP + 5-(2-hydroxyethyl)-4-methylthiazole  (intracellular)
   Genes: MetaCyc_GHY2_2099_MONOMER

14. 2-(2-carboxy-4-methylthiazol-5-yl)ethyl phosphate isomerase, EC 5.3.99.10
   2-(2-carboxy-4-methylthiazol-5-yl)ethyl phosphate <=> (R,Z)- 2-(2-carboxy-4-methylthiazol-5(2H)-ylidene)ethyl phosphate  (intracellular)

Subsystem: Thiamine metabolism